Organism: Cronobacter sakazakii ATCC BAA-894
Category: Metabolite Pathway / Metabolic
Propagated by homology from SMP0000942

Summary
The sulfur metabolism pathway starts in three possible ways. The first is the uptake of sulfate through an active transport reaction via a sulfate transport system containing an ATP-binding protein which hydrolyses ATP. Sulfate is converted by the sulfate adenylyltransferase enzymatic complex to adenosine phosphosulfate through the addition of adenine from a molecule of ATP, along with one phosphate group. Adenosine phosphosulfate is further converted to phoaphoadenosine phosphosulfate through an ATP hydrolysis and dehydrogenation reaction by the adenylyl-sulfate kinase. Phoaphoadenosine phosphosulfate is finally dehydrogenated and converted to sulfite by phosphoadenosine phosphosulfate reductase. This reaction requires magnesium, and adenosine 3',5'-diphosphate is the bi-product. A thioredoxin is also oxidized. Sulfite can also be produced from the dehydrogenation of cyanide along with the conversion of thiosulfate to thiocyanate by the thiosulfate sulfurtransferase enzymatic complex. Sulfite next undergoes a series of reactions that lead to the production of pyruvic acid, which is a precursor for pathways such as gluconeogenesis. The first reaction in this series is the conversion of sulfite to hydrogen sulfide through hygrogenation and the deoxygenation of sulfite to form a water molecule. The reaction is catalyzed by the sulfite reductase [NADPH] flavoprotein alpha and beta components. Siroheme, 4Fe-4S, flavin mononucleotide, and FAD function as cofactors or prosthetic groups. Hydrogen sulfide next undergoes dehydrogenation in a reversible reaction to form L-Cysteine and acetic acid, via the cysteine synthase complex and the coenzyme pyridoxal 5'-phosphate. L-Cysteine is dehydrogenated and converted to 2-aminoacrylic acid (a bronsted acid) and hydrogen sulfide(which may be reused) by a larger enzymatic complex composed of cysteine synthase A/B, protein malY, cystathionine-β-lyase, and tryptophanase, along with the coenzyme pyridoxal 5'-phosphate. 2-aminoacrylic acid isomerizes to 2-iminopropanoate, which along with a water molecule and a hydrogen ion is lastly converted to pyruvic acid and ammonium in a spontaneous fashion. The second possible initial starting point for sulfur metabolism is the import of taurine(an alternate sulfur source) into the cytoplasm via the taurine ABC transporter complex. Taurine, oxoglutaric acid, and oxygen are converted to sulfite by the alpha-ketoglutarate-dependent taurine dioxygenase. Carbon dioxide, succinic acid, and aminoacetaldehyde are bi-products of this reaction. Sulfite next enters pyruvic acid synthesis as already described. The third variant of sulfur metabolism starts with the import of an alkyl sulfate, in this case 1-butanesulfonate, into the cytoplasm via an aliphatic sulfonate ABC transporter complex which hydrolyses ATP. 1-butanesulfonate is dehydrogenated and along with oxygen is converted to sulfite and betaine aldehyde by the FMNH2-dependent alkanesulfonate monooxygenase enzyme. Water and flavin mononucleotide(which is used in a subsequent reaction as a prosthetic group) are also produced. Sulfite is next converted to pyruvic acid by the process already described.

Pathway: Sulfur Metabolism (Ethanesulfonate) (SMP0420593)